One subsystem of 473819.7 (emmamglass/ProbioticsAndWomensHealth), a genome-scale metabolic model of Bifidobacterium dentium ATCC 27678: 25 reactions and 25 genes.
The model file names no subsystems; reactions are grouped by the subsystem or pathway that their identifiers have in BiGG, VMH, KEGG or MetaCyc, so a group may be only a fragment of its pathway.
The model names genes by KEGG entries, such as bde:BDP_1961. These are probably homologs, not this organism's own genes.

1. Homoserine O-Succinyltransferase, EC 2.3.1.46
   Succinyl-CoA + L-Homoserine -> O-Succinyl-L-homoserine + CoA  (cytosol)
   Genes: bde:BDP_1961

2. METBALT-RXN, EC 2.5.1.48, 4.3.1.-
   H2O + O-Succinyl-L-homoserine -> 2-Oxobutyrate + NH3 + Succinate + H+  (cytosol)
   Genes: bado:BBMN23_0530

3. O-Succinylhomoserine (Thiol)-Lyase, EC 2.5.1.48, 4.2.99.9
   L-Cysteine + O-Succinyl-L-homoserine -> Succinate + H+ + (2R)-2-azaniumyl-4-{[(2R)-2-azaniumyl-2-carboxylatoethyl]sulfanyl}butanoate  (cytosol)
   Genes: bado:BBMN23_0530

4. Beta-cystathionase, EC 4.4.1.8
   H2O + (2R)-2-azaniumyl-4-{[(2R)-2-azaniumyl-2-carboxylatoethyl]sulfanyl}butanoate -> NH3 + Pyruvate + Homocysteine  (cytosol)
   Genes: bde:BDP_0697 or bde:BDP_0050

5. L-Cystine L-Cysteine-Lyase (Deaminating), EC 4.4.1.1, 4.4.1.8
   L-Cystine + H2O <-> Thiocysteine + NH3 + Pyruvate  (cytosol)
   Genes: bde:BDP_0697 or bde:BDP_0050

6. 5-Methyltetrahydropteroyltriglutamate---Homocysteine S-Methyltransferase, EC 2.1.1.14
   5-Methyltetrahydropteroyltri-L-glutamate + Homocysteine -> Tetrahydropteroyltri-L-glutamate + L-Methionine  (cytosol)
   Genes: bde:BDP_1111 or bde:BDP_1085

7. 2-keto-4-methylthiobutyrate transamination, EC 2.6.1.5, 2.6.1.57
   4-methylthio 2-oxobutyrate + L-Glutamate <-> L-Methionine + 2-Oxoglutarate  (cytosol)
   Genes: bdn:BBDE_0666

8. L-Cysteate:2-oxoglutarate aminotransferase, EC 2.6.1.1
   L-Cysteate + 2-Oxoglutarate <-> 3-Sulfopyruvate + L-Glutamate  (cytosol)
   Genes: tba:TERMP_01282 or bde:BDP_0294 or bde:BDP_0349

9. 3-Sulfino-L-Alanine:2-Oxoglutarate Aminotransferase, EC 2.6.1.1
   3-Sulfinoalanine + 2-Oxoglutarate <-> 3-Sulfinopyruvate + L-Glutamate  (cytosol)
   Genes: tba:TERMP_01282 or bde:BDP_0294 or bde:BDP_0349

10. CGT, EC 2.6.1.1, 2.6.1.3
   Mercaptopyruvate + L-Glutamate <-> 2-Oxoglutarate + L-Cysteine  (cytosol)
   Genes: tba:TERMP_01282 or bde:BDP_0294 or bde:BDP_0349

11. L-Cysteine Hydrogen-Sulfide-Lyase (Deaminating; Pyruvate-Forming), EC 4.1.99.1, 4.4.1.1, 4.4.1.28
   H2O + L-Cysteine -> NH3 + Pyruvate + H+ + H2S  (cytosol)
   Genes: bde:BDP_0697 or bde:BDP_0050

12. O-Acetyl-L-Homoserine:Hydrogen Sulfide S-(3-Amino-3-Carboxypropyl)Transferase, EC 2.5.1.49, 4.2.99.10
   H2S + O-Acetyl-L-homoserine -> Acetate + Homocysteine  (cytosol)
   Genes: bde:BDP_0810 or bde:BDP_0560 or aeq:AEQU_1955

13. ADENOSYLHOMOCYSTEINASE-RXN, EC 3.3.1.1
   H2O + S-Adenosyl-homocysteine <-> Homocysteine + Adenosine  (cytosol)
   Genes: bde:BDP_0474

14. 5-Methyltetrahydrofolate--Homocysteine S-Methyltransferase, EC 2.1.1.13
   Homocysteine + 5-Methyltetrahydrofolate <-> L-Methionine + Tetrahydrofolate  (cytosol)

15. L-Methionine methanethiol-lyase (deaminating), EC 4.4.1.11
   H2O + L-Methionine -> MTTL + NH3 + 2-Oxobutyrate  (cytosol)
   Genes: bde:BDP_0406

16. Methionine Adenosyltransferase, EC 2.5.1.6
   H2O + ATP + L-Methionine -> Phosphate + PPi + S-Adenosyl-L-methionine + H+  (cytosol)
   Genes: bde:BDP_0746

17. DNA (cytosine-5-)-methyltransferase, EC 2.1.1.37
   S-Adenosyl-L-methionine + DNA cytosine <-> DNA 5-methylcytosine + S-Adenosyl-homocysteine + H+  (cytosol)
   Genes: bde:BDP_1479 or micb:MicB006_5578 or bgx:ESN35_06080 or plh:VT85_23895

18. S-Adenosyl-L-homocysteine homocysteinylribohydrolase, EC 3.2.2.9
   S-Adenosyl-homocysteine + H2O <-> S-Ribosylhomocysteine + Adenine  (cytosol)
   Genes: bde:BDP_0383

19. 5'-methylthioadenosine nucleosidase, EC 3.2.2.16, 3.2.2.9
   5-Methylthioadenosine + H2O <-> 5-Methylthio-D-ribose + Adenine  (cytosol)
   Genes: bde:BDP_0383

20. S-(5-deoxy-D-ribos-5-yl)-L-homocysteine homocysteine-lyase[(4S)-4,5-dihydroxypentan-2,3-dione-forming], EC 4.4.1.21
   S-Ribosylhomocysteine -> N-(3-Oxododecanoyl)homoserine lactone + Homocysteine  (cytosol)
   Genes: bde:BDP_0675

21. Cysteine Synthase, EC 2.5.1.47, 2.5.1.65
   H2S + O-Acetyl-L-serine -> Acetate + L-Cysteine  (cytosol)
   Genes: pfla:Pflav_073950

22. O-Acetyl-L-Homoserine Succinate-Lyase (Adding Cysteine), EC 2.5.1.48
   L-Cysteine + O-Acetyl-L-homoserine -> Acetate + H+ + Cystathionine  (cytosol)
   Genes: bado:BBMN23_0530

23. (R)-2-hydroxyacid:NAD+ oxidoreductase, EC 1.1.1.272, 1.1.1.337
   (2R)-3-Sulfolactate + NAD <-> NADH + H+ + 3-Sulfopyruvate  (cytosol)
   Genes: bde:BDP_1558

24. Acetyl-CoA:L-homoserine O-acetyltransferase, EC 2.3.1.31
   Acetyl-CoA + L-Homoserine -> O-Acetyl-L-homoserine + CoA  (cytosol)
   Genes: bde:BDP_1961

25. L-Serine hydro-lyase (deaminating), EC 4.3.1.17
   L-Serine <-> Dehydroalanine + H2O  (cytosol)
   Genes: bde:BDP_0875

Genes: bde:BDP_1961, bde:BDP_0697, bde:BDP_0050, tba:TERMP_01282, bde:BDP_0294, bde:BDP_0349, bdn:BBDE_0666, bde:BDP_0383, bde:BDP_1479, micb:MicB006_5578, bgx:ESN35_06080, plh:VT85_23895, bde:BDP_0675, bde:BDP_1111, bde:BDP_1085, bde:BDP_0810, bde:BDP_0560, aeq:AEQU_1955, bado:BBMN23_0530, bde:BDP_0875, bde:BDP_1558, bde:BDP_0474, pfla:Pflav_073950, bde:BDP_0406, bde:BDP_0746

Subsystem: Cysteine and methionine metabolism